A KEGG organism pathway
Organism: Burkholderia sp. MS455 (Prokaryotes > Bacteria > Betaproteobacteria > Burkholderia)
Derived from the reference map by orthology, which does not show that the pathway is active here.
Only part of this genome's gene assignments is listed here.

Reaction sequence 1 (genes listed for only part of it):
(1) Cob(II)yrinate a,c diamide => Adenosyl cobyrinate a,c diamide. 2 ATP + 2 Cob(II)yrinate a,c diamide + [Reduced NADPH---hemoprotein reductase] <=> 2 Triphosphate + 2 Adenosyl cobyrinate a,c diamide + [Oxidized NADPH---hemoprotein reductase] (R12184, EC 2.5.1.17). Catalysed by cob(I)alamin adenosyltransferase: cobO (FPJ27_28155).
(2) Adenosyl cobyrinate a,c diamide => Adenosyl cobyrinate hexaamide. Reaction R05225.
(3) Adenosyl cobyrinate hexaamide => Adenosyl cobinamide. Reaction R07302.
(4) Adenosyl cobinamide => Adenosyl cobinamide phosphate. Adenosyl cobinamide + ATP <=> Adenosyl cobinamide phosphate + ADP (R05221, EC 2.7.1.156). Catalysed by adenosylcobinamide kinase / adenosylcobinamide-phosphate guanylyltransferase: cobU (FPJ27_32700). Alternatively: Adenosyl cobinamide + GTP <=> Adenosyl cobinamide phosphate + GDP (R06558, EC 2.7.1.156). Catalysed by adenosylcobinamide kinase / adenosylcobinamide-phosphate guanylyltransferase: cobU.
(5) Adenosyl cobinamide phosphate => Adenosine-GDP-cobinamide. Adenosyl cobinamide phosphate + GTP <=> Adenosine-GDP-cobinamide + Diphosphate (R05222, EC 2.7.7.62). Catalysed by adenosylcobinamide kinase / adenosylcobinamide-phosphate guanylyltransferase: cobU.
(6) New starting compound: Dimethylbenzimidazole => N1-(5-Phospho-alpha-D-ribosyl)-5,6-dimethylbenzimidazole. Nicotinate D-ribonucleotide + Dimethylbenzimidazole <=> Nicotinate + N1-(5-Phospho-alpha-D-ribosyl)-5,6-dimethylbenzimidazole + H+ (R04148, EC 2.4.2.21). Catalysed by nicotinate-nucleotide--dimethylbenzimidazole phosphoribosyltransferase: cobT (FPJ27_32730).
(7) N1-(5-Phospho-alpha-D-ribosyl)-5,6-dimethylbenzimidazole => alpha-Ribazole. N1-(5-Phospho-alpha-D-ribosyl)-5,6-dimethylbenzimidazole + H2O <=> alpha-Ribazole + Orthophosphate (R04594, EC 3.1.3.73). Catalysed by alpha-ribazole phosphatase: cobC (FPJ27_32720).
(8) Adenosine-GDP-cobinamide + alpha-Ribazole => Cobamide coenzyme. Reaction R05223.

Further reactions:
  Uroporphyrinogen III => Precorrin 2. 2 S-Adenosyl-L-methionine + Uroporphyrinogen III <=> 2 S-Adenosyl-L-homocysteine + Precorrin 2 (R03194, EC 2.1.1.107). Catalysed by uroporphyrin-III C-methyltransferase: cobA (FPJ27_12460), cobA (FPJ27_28165), cobA (FPJ27_32825).
  Cobalt-factor III => Cobalt-precorrin 4. S-Adenosyl-L-methionine + Cobalt-factor III + Reduced acceptor <=> S-Adenosyl-L-homocysteine + Cobalt-precorrin 4 + Acceptor (R11580, EC 2.1.1.272). Catalysed by cobalt-precorrin 5A hydrolase / cobalt-factor III methyltransferase / precorrin-3B C17-methyltransferase: cobJ (FPJ27_28255).
  Cobalt-precorrin 4 => Cobalt-precorrin 5A. Cobalt-precorrin 4 + S-Adenosyl-L-methionine <=> Cobalt-precorrin 5A + S-Adenosyl-L-homocysteine (R05810, EC 2.1.1.271). Catalysed by precorrin-4/cobalt-precorrin-4 C11-methyltransferase: cobM (FPJ27_28290).
  Cobalt-precorrin 5A => Cobalt-precorrin 5B. Cobalt-precorrin 5A + H2O <=> Cobalt-precorrin 5B + Acetaldehyde (R07772, EC 3.7.1.12). Catalysed by cobalt-precorrin 5A hydrolase / cobalt-factor III methyltransferase / precorrin-3B C17-methyltransferase: cobJ.
  Cobalt-dihydro-precorrin 6 => Cobalt-precorrin 7. Cobalt-dihydro-precorrin 6 + S-Adenosyl-L-methionine <=> Cobalt-precorrin 7 + S-Adenosyl-L-homocysteine + CO2 (R07774, EC 2.1.1.196). Catalysed by precorrin-6B C5,15-methyltransferase / cobalt-precorrin-6B C5,C15-methyltransferase: cbiE (FPJ27_28275).
  Cobalt-precorrin 7 => Cobalt-precorrin 8. Cobalt-precorrin 7 + S-Adenosyl-L-methionine <=> Cobalt-precorrin 8 + S-Adenosyl-L-homocysteine (R07775, EC 2.1.1.289). Catalysed by precorrin-6B C5,15-methyltransferase / cobalt-precorrin-6B C5,C15-methyltransferase: cbiE.
  Precorrin 3A => Precorrin 3B. Precorrin 3A + Oxygen + NADH + H+ <=> Precorrin 3B + NAD+ + H2O (R05217, EC 1.14.13.83). Catalysed by precorrin-3B synthase: cobG (FPJ27_28270).
  Precorrin 3B => Precorrin 4. S-Adenosyl-L-methionine + Precorrin 3B <=> S-Adenosyl-L-homocysteine + Precorrin 4 (R05180, EC 2.1.1.131). Catalysed by cobalt-precorrin 5A hydrolase / cobalt-factor III methyltransferase / precorrin-3B C17-methyltransferase: cobJ.
  Precorrin 4 => Precorrin 5. S-Adenosyl-L-methionine + Precorrin 4 <=> S-Adenosyl-L-homocysteine + Precorrin 5 (R05181, EC 2.1.1.133). Catalysed by precorrin-4/cobalt-precorrin-4 C11-methyltransferase: cobM.
  Precorrin 6Y => Precorrin 8X. 2 S-Adenosyl-L-methionine + Precorrin 6Y <=> 2 S-Adenosyl-L-homocysteine + Precorrin 8X + CO2 (R05149, EC 2.1.1.132). Catalysed by precorrin-6B C5,15-methyltransferase / cobalt-precorrin-6B C5,C15-methyltransferase: cbiE.
  5-Aminolevulinate => Porphobilinogen. 2 5-Aminolevulinate <=> Porphobilinogen + 2 H2O (R00036, EC 4.2.1.24). Catalysed by porphobilinogen synthase: hemB (FPJ27_21365).
  Porphobilinogen => Hydroxymethylbilane. 4 Porphobilinogen + H2O <=> Hydroxymethylbilane + 4 Ammonia (R00084, EC 2.5.1.61). Catalysed by hydroxymethylbilane synthase: hemC (FPJ27_32545).
  Coproporphyrinogen III => Protoporphyrinogen IX. Coproporphyrinogen III + Oxygen <=> Protoporphyrinogen IX + 2 CO2 + 2 H2O (R03220, EC 1.3.3.3). Catalysed by coproporphyrinogen III oxidase: hemF (FPJ27_31915).
  Coproporphyrinogen III => Protoporphyrinogen IX. Coproporphyrinogen III + 2 S-Adenosyl-L-methionine <=> Protoporphyrinogen IX + 2 CO2 + 2 L-Methionine + 2 5'-Deoxyadenosine (R06895, EC 1.3.98.3). Catalysed by oxygen-independent coproporphyrinogen III oxidase: hemN (FPJ27_24055).
  Cob(I)yrinate a,c diamide => Adenosyl cobyrinate a,c diamide. Cob(I)yrinate a,c diamide + ATP <=> Adenosyl cobyrinate a,c diamide + Triphosphate (R05220, EC 2.5.1.17). Catalysed by cob(I)alamin adenosyltransferase: cobO.
  Fe2+ => Fe3+. Oxygen + 4 Fe2+ + 4 H+ <=> 4 Fe3+ + 2 H2O (R00078, EC 1.16.3.1). Catalysed by bacterioferritin: bfr (FPJ27_31355).
  Cob(I)alamin => Cobamide coenzyme. ATP + Cob(I)alamin <=> Triphosphate + Cobamide coenzyme (R01492, EC 2.5.1.17). Catalysed by cob(I)alamin adenosyltransferase: cobO.
  Cobinamide => Adenosyl cobinamide. ATP + Cobinamide <=> Triphosphate + Adenosyl cobinamide (R07268, EC 2.5.1.17). Catalysed by cob(I)alamin adenosyltransferase: cobO.

The pathway described above: Porphyrin metabolism - Burkholderia sp. MS455
KEGG pathway buv00860
Class: Metabolism > Metabolism of cofactors and vitamins

Porphyrins are a group of chemical compounds with the backbone ring structure consisting of four linked pyrrole units. Metal complexes of porphyrins, as well as those of corrinoids with the one-carbon shorter ring structure, play important biological roles. They include iron-containing heme, magnesium-containing chlorophyll, nickel-containing coenzyme F430 and cobalt-containing cobamide (such as vitamin B12 coenzyme) as shown in this map.

Modules complete in this genome:
  Heme biosynthesis, plants and bacteria, glutamate => heme (M00121)
  Cobalamin biosynthesis, cobyrinate a,c-diamide => cobalamin (M00122)
